A KEGG organism pathway
Organism: Piscibacter tructae 9N8
Derived from the reference map by orthology, which does not show that the pathway is active here.
Only part of this genome's gene assignments is listed here.

## Reaction sequence 1
1. Dimethylallyl diphosphate + Isopentenyl diphosphate <=> Geranyl diphosphate. Dimethylallyl diphosphate + Isopentenyl diphosphate <=> Diphosphate + Geranyl diphosphate (R01658, EC 2.5.1.1). Catalysed by geranylgeranyl diphosphate synthase, type II: F9N8_20190.
2. Geranyl diphosphate + Isopentenyl diphosphate <=> trans,trans-Farnesyl diphosphate. Geranyl diphosphate + Isopentenyl diphosphate <=> Diphosphate + trans,trans-Farnesyl diphosphate (R02003, EC 2.5.1.10). Catalysed by geranylgeranyl diphosphate synthase, type II: F9N8_20190.
3. trans,trans-Farnesyl diphosphate + Isopentenyl diphosphate <=> Geranylgeranyl diphosphate. trans,trans-Farnesyl diphosphate + Isopentenyl diphosphate <=> Diphosphate + Geranylgeranyl diphosphate (R02061, EC 2.5.1.29). Catalysed by geranylgeranyl diphosphate synthase, type II: F9N8_20190.

## Further reactions
  Acetyl-[acyl-carrier protein] + Malonyl-[acyl-carrier protein] <=> Acetoacetyl-[acp]. Acetyl-[acyl-carrier protein] + Malonyl-[acyl-carrier protein] <=> Acetoacetyl-[acp] + CO2 + Acyl-carrier protein (R04355, EC 2.3.1.179). Catalysed by 3-oxoacyl-[acyl-carrier-protein] synthase II: fabF (F9N8_20450).
  Butyryl-[acp] + Malonyl-[acyl-carrier protein] <=> 3-Oxohexanoyl-[acp]. Butyryl-[acp] + Malonyl-[acyl-carrier protein] <=> 3-Oxohexanoyl-[acp] + CO2 + Acyl-carrier protein (R04952, EC 2.3.1.179). Catalysed by 3-oxoacyl-[acyl-carrier-protein] synthase II: fabF.
  Hexanoyl-[acp] + Malonyl-[acyl-carrier protein] <=> 3-Oxooctanoyl-[acp]. Hexanoyl-[acp] + Malonyl-[acyl-carrier protein] <=> 3-Oxooctanoyl-[acp] + CO2 + Acyl-carrier protein (R04957, EC 2.3.1.179). Catalysed by 3-oxoacyl-[acyl-carrier-protein] synthase II: fabF.
  Octanoyl-[acp] + Malonyl-[acyl-carrier protein] <=> 3-Oxodecanoyl-[acp]. Octanoyl-[acp] + Malonyl-[acyl-carrier protein] <=> 3-Oxodecanoyl-[acp] + CO2 + Acyl-carrier protein (R04960, EC 2.3.1.179). Catalysed by 3-oxoacyl-[acyl-carrier-protein] synthase II: fabF.
  Decanoyl-[acp] + Malonyl-[acyl-carrier protein] <=> 3-Oxododecanoyl-[acp]. Decanoyl-[acp] + Malonyl-[acyl-carrier protein] <=> 3-Oxododecanoyl-[acp] + CO2 + Acyl-carrier protein (R04963, EC 2.3.1.179). Catalysed by 3-oxoacyl-[acyl-carrier-protein] synthase II: fabF.
  Dodecanoyl-[acyl-carrier protein] + Malonyl-[acyl-carrier protein] <=> 3-Oxotetradecanoyl-[acp]. Dodecanoyl-[acyl-carrier protein] + Malonyl-[acyl-carrier protein] <=> 3-Oxotetradecanoyl-[acp] + CO2 + Acyl-carrier protein (R04726, EC 2.3.1.179). Catalysed by 3-oxoacyl-[acyl-carrier-protein] synthase II: fabF.
  Tetradecanoyl-[acp] + Malonyl-[acyl-carrier protein] <=> 3-Oxohexadecanoyl-[acp]. Tetradecanoyl-[acp] + Malonyl-[acyl-carrier protein] <=> 3-Oxohexadecanoyl-[acp] + CO2 + Acyl-carrier protein (R04968, EC 2.3.1.179). Catalysed by 3-oxoacyl-[acyl-carrier-protein] synthase II: fabF.
  3-Phospho-D-glyceroyl phosphate <=> D-Glyceraldehyde 3-phosphate. D-Glyceraldehyde 3-phosphate + Orthophosphate + NAD+ <=> 3-Phospho-D-glyceroyl phosphate + NADH + H+ (R01061, EC 1.2.1.12). Catalysed by glyceraldehyde 3-phosphate dehydrogenase (phosphorylating): gap (F9N8_22270).
  L-Methionine <=> S-Adenosyl-L-methionine. Orthophosphate + Diphosphate + S-Adenosyl-L-methionine <=> ATP + L-Methionine + H2O (R00177, EC 2.5.1.6). Catalysed by S-adenosylmethionine synthetase: metK (F9N8_15550).
  5'-Methylthioadenosine <=> 5-Methylthio-D-ribose. 5'-Methylthioadenosine + H2O <=> Adenine + 5-Methylthio-D-ribose (R01401, EC 3.2.2.9). Catalysed by adenosylhomocysteine nucleosidase: F9N8_13790.
  Cobalt-sirohydrochlorin <=> Cobalt-factor III. Cobalt-sirohydrochlorin + S-Adenosyl-L-methionine <=> Cobalt-factor III + S-Adenosyl-L-homocysteine (R05808, EC 2.1.1.151). Catalysed by precorrin-2/cobalt-factor-2 C20-methyltransferase: cobI (F9N8_10470).
  5'-Phosphoribosyl-N-formylglycinamide <=> 2-(Formamido)-N1-(5'-phosphoribosyl)acetamidine. ATP + 5'-Phosphoribosyl-N-formylglycinamide + L-Glutamine + H2O <=> ADP + Orthophosphate + 2-(Formamido)-N1-(5'-phosphoribosyl)acetamidine + L-Glutamate (R04463, EC 6.3.5.3). Catalysed by phosphoribosylformylglycinamidine synthase: F9N8_23080.
  2-(Formamido)-N1-(5'-phosphoribosyl)acetamidine <=> Aminoimidazole ribotide. ATP + 2-(Formamido)-N1-(5'-phosphoribosyl)acetamidine <=> ADP + Orthophosphate + Aminoimidazole ribotide (R04208, EC 6.3.3.1). Catalysed by phosphoribosylformylglycinamidine cyclo-ligase: purM (F9N8_23050).
  Phosphoenolpyruvate <=> Pyruvate. ATP + Pyruvate <=> ADP + Phosphoenolpyruvate (R00200, EC 2.7.1.40). Catalysed by pyruvate kinase: pykF (F9N8_00210).
  Precorrin 2 <=> Precorrin 3A. S-Adenosyl-L-methionine + Precorrin 2 <=> S-Adenosyl-L-homocysteine + Precorrin 3A + H+ (R03948, EC 2.1.1.130). Catalysed by precorrin-2/cobalt-factor-2 C20-methyltransferase: cobI.
  Lipid A disaccharide <=> 2,3,2'3'-Tetrakis(3-hydroxytetradecanoyl)-D-glucosaminyl-1,6-beta-D-glucosamine 1,4'-bisphosphate. ATP + Lipid A disaccharide <=> ADP + 2,3,2'3'-Tetrakis(3-hydroxytetradecanoyl)-D-glucosaminyl-1,6-beta-D-glucosamine 1,4'-bisphosphate (R04657, EC 2.7.1.130). Catalysed by tetraacyldisaccharide 4'-kinase: lpxK (F9N8_01680).
  L-Glutamate <=> L-Glutamyl-tRNA(Glu). tRNA(Glu) + L-Glutamate + ATP <=> L-Glutamyl-tRNA(Glu) + Diphosphate + AMP (R05578, EC 6.1.1.17). Catalysed by glutamyl-tRNA synthetase: gltX (F9N8_00640).
  Malonyl-[acp] methyl ester <=> 3-Ketoglutaryl-[acp] methyl ester. Malonyl-[acp] methyl ester + Malonyl-[acyl-carrier protein] <=> 3-Ketoglutaryl-[acp] methyl ester + CO2 + Acyl-carrier protein (R10115, EC 2.3.1.179). Catalysed by 3-oxoacyl-[acyl-carrier-protein] synthase II: fabF.
  Glutaryl-[acp] methyl ester <=> 3-Ketopimeloyl-[acp] methyl ester. Glutaryl-[acp] methyl ester + Malonyl-[acyl-carrier protein] <=> 3-Ketopimeloyl-[acp] methyl ester + CO2 + Acyl-carrier protein (R10119, EC 2.3.1.179). Catalysed by 3-oxoacyl-[acyl-carrier-protein] synthase II: fabF.
  GTP <=> 2,5-Diamino-6-(5-phospho-D-ribosylamino)pyrimidin-4(3H)-one. GTP + 4 H2O <=> Formate + 2,5-Diamino-6-(5-phospho-D-ribosylamino)pyrimidin-4(3H)-one + 2 Orthophosphate (R00425, EC 3.5.4.25). Catalysed by 3,4-dihydroxy 2-butanone 4-phosphate synthase / GTP cyclohydrolase II: F9N8_14050.
  D-Ribulose 5-phosphate <=> L-3,4-Dihydroxybutan-2-one 4-phosphate. D-Ribulose 5-phosphate <=> L-3,4-Dihydroxybutan-2-one 4-phosphate + Formate (R07281, EC 4.1.99.12). Catalysed by 3,4-dihydroxy 2-butanone 4-phosphate synthase / GTP cyclohydrolase II: F9N8_14050.
  6,7-Dimethyl-8-(D-ribityl)lumazine <=> Riboflavin. 2 6,7-Dimethyl-8-(D-ribityl)lumazine <=> Riboflavin + 5-Amino-6-(1-D-ribitylamino)uracil (R00066, EC 2.5.1.9). Catalysed by riboflavin synthase: ribE (F9N8_14060).
  UDP-glucose <=> UDP-glucuronate. UDP-glucose + H2O + 2 NAD+ <=> UDP-glucuronate + 2 NADH + 2 H+ (R00286, EC 1.1.1.22). Catalysed by UDPglucose 6-dehydrogenase: F9N8_05050.
  L-Citrulline + L-Aspartate <=> N-(L-Arginino)succinate. ATP + L-Citrulline + L-Aspartate <=> AMP + Diphosphate + N-(L-Arginino)succinate (R01954, EC 6.3.4.5). Catalysed by argininosuccinate synthase: F9N8_14710.
  7-Carboxy-7-carbaguanine <=> 7-Cyano-7-carbaguanine. 2 ATP + Ammonia + 7-Carboxy-7-carbaguanine <=> 2 AMP + 2 Diphosphate + 7-Cyano-7-carbaguanine (R09978, EC 6.3.4.20). Catalysed by 7-cyano-7-deazaguanine synthase: queC (F9N8_04240).
  Acetyl phosphate <=> Acetyl-CoA. Acetyl-CoA + Orthophosphate <=> CoA + Acetyl phosphate (R00230, EC 2.3.1.8). Catalysed by putative phosphotransacetylase: F9N8_06990.
  (S)-Dihydroorotate <=> Orotate. (S)-Dihydroorotate + NAD+ <=> Orotate + H+ + NADH (R01869, EC 1.3.1.14). Catalysed by dihydroorotate dehydrogenase electron transfer subunit: F9N8_23140; dihydroorotate dehydrogenase (NAD+) catalytic subunit: F9N8_23150.
  Orotate + 5-Phospho-alpha-D-ribose 1-diphosphate <=> Orotidine 5'-phosphate. Orotidine 5'-phosphate + Diphosphate <=> Orotate + 5-Phospho-alpha-D-ribose 1-diphosphate (R01870, EC 2.4.2.10). Catalysed by orotate phosphoribosyltransferase: pyrE (F9N8_23170).
  Urocanate <=> 4-Imidazolone-5-propanoate. 4-Imidazolone-5-propanoate <=> Urocanate + H2O (R02914, EC 4.2.1.49). Catalysed by urocanate hydratase: F9N8_22980.
  L-Threonine <=> 2-Oxobutanoate. L-Threonine <=> 2-Oxobutanoate + Ammonia (R00996, EC 4.3.1.19). Catalysed by threonine dehydratase: ilvA (F9N8_03160).
  S-Adenosyl-L-homocysteine <=> S-Ribosyl-L-homocysteine. S-Adenosyl-L-homocysteine + H2O <=> S-Ribosyl-L-homocysteine + Adenine (R00194, EC 3.2.2.9). Catalysed by adenosylhomocysteine nucleosidase: F9N8_13790.
  dTMP <=> dTDP. ATP + dTMP <=> ADP + dTDP (R02094, EC 2.7.4.9). Catalysed by dTMP kinase: F9N8_19090.
  alpha-D-Glucosamine 1-phosphate <=> N-Acetyl-alpha-D-glucosamine 1-phosphate. Acetyl-CoA + alpha-D-Glucosamine 1-phosphate <=> CoA + N-Acetyl-alpha-D-glucosamine 1-phosphate (R05332, EC 2.3.1.157). Catalysed by bifunctional UDP-N-acetylglucosamine pyrophosphorylase / glucosamine-1-phosphate N-acetyltransferase: glmU (F9N8_20920).
  N-Acetyl-alpha-D-glucosamine 1-phosphate <=> UDP-N-acetyl-alpha-D-glucosamine. UTP + N-Acetyl-alpha-D-glucosamine 1-phosphate <=> Diphosphate + UDP-N-acetyl-alpha-D-glucosamine (R00416, EC 2.7.7.23). Catalysed by bifunctional UDP-N-acetylglucosamine pyrophosphorylase / glucosamine-1-phosphate N-acetyltransferase: glmU.
  Sedoheptulose 7-phosphate <=> D-glycero-beta-D-manno-Heptose 7-phosphate (R05645, EC 5.3.1.28). Catalysed by D-sedoheptulose 7-phosphate isomerase: gmhA (F9N8_18480).
  Ascorbate <=> L-Ascorbate 6-phosphate. Protein N(pi)-phospho-L-histidine + Ascorbate <=> Protein histidine + L-Ascorbate 6-phosphate (R07671, EC 2.7.1.194). Catalysed by ascorbate PTS system EIIC component: F9N8_15450.
  L-Serine <=> Pyruvate. L-Serine <=> Pyruvate + Ammonia (R00220, EC 4.3.1.19). Catalysed by threonine dehydratase: ilvA.
  Xanthosine 5'-phosphate <=> GMP. ATP + Xanthosine 5'-phosphate + Ammonia <=> AMP + Diphosphate + GMP (R01230, EC 6.3.5.2). Catalysed by GMP synthase (glutamine-hydrolysing): guaA (F9N8_18880).
  Xanthosine 5'-phosphate <=> GMP. ATP + Xanthosine 5'-phosphate + L-Glutamine + H2O <=> AMP + Diphosphate + GMP + L-Glutamate (R01231, EC 6.3.5.2). Catalysed by GMP synthase (glutamine-hydrolysing): guaA.
  UDP-alpha-D-galactose <=> UDP-glucose. UDP-glucose <=> UDP-alpha-D-galactose (R00291, EC 5.1.3.2). Catalysed by UDP-glucose 4-epimerase: galE_1 (F9N8_01380), galE_2 (F9N8_19140).
  Sedoheptulose 7-phosphate <=> D-glycero-alpha-D-manno-Heptose 7-phosphate (R09769, EC 5.3.1.28). Catalysed by D-sedoheptulose 7-phosphate isomerase: gmhA.
  alpha-D-Glucose 6-phosphate <=> D-Glucose 1-phosphate. D-Glucose 1-phosphate <=> alpha-D-Glucose 6-phosphate (R00959, EC 5.4.2.2). Catalysed by phosphoglucomutase: F9N8_00740.
  D-Glucose 1-phosphate <=> D-Glucose 6-phosphate (R08639, EC 5.4.2.2). Catalysed by phosphoglucomutase: F9N8_00740.
  D-Ribose 5-phosphate + D-Glyceraldehyde 3-phosphate + L-Glutamine <=> Pyridoxal phosphate. D-Ribose 5-phosphate + D-Glyceraldehyde 3-phosphate + L-Glutamine <=> Pyridoxal phosphate + L-Glutamate + 3 H2O + Orthophosphate (R10089, EC 4.3.3.6). Catalysed by pyridoxal 5'-phosphate synthase pdxS subunit: pdxS (F9N8_02190).
  Malonyl-[acyl-carrier protein] + Hexadecanoyl-[acp] <=> 3-Oxostearoyl-[acp]. Hexadecanoyl-[acp] + Malonyl-[acyl-carrier protein] <=> 3-Oxostearoyl-[acp] + Acyl-carrier protein + CO2 (R07762, EC 2.3.1.179). Catalysed by 3-oxoacyl-[acyl-carrier-protein] synthase II: fabF.
  Propanoyl-CoA <=> Propanoyl phosphate. Propanoyl-CoA + Orthophosphate <=> Propanoyl phosphate + CoA (R00921, EC 2.3.1.8). Catalysed by putative phosphotransacetylase: F9N8_06990.
  D-Alanine <=> D-Alanyl-D-alanine. ATP + 2 D-Alanine <=> ADP + Orthophosphate + D-Alanyl-D-alanine (R01150, EC 6.3.2.4). Catalysed by D-alanine-D-alanine ligase: F9N8_21040.
  Phosphoenolpyruvate <=> Pyruvate. Nucleoside triphosphate + Pyruvate <=> NDP + Phosphoenolpyruvate (R02320, EC 2.7.1.40). Catalysed by pyruvate kinase: pykF.
  GDP <=> GTP. GTP + Pyruvate <=> GDP + Phosphoenolpyruvate (R00430, EC 2.7.1.40). Catalysed by pyruvate kinase: pykF.
  Guanine <=> GMP. GMP + Diphosphate <=> Guanine + 5-Phospho-alpha-D-ribose 1-diphosphate (R01229, EC 2.4.2.8). Catalysed by hypoxanthine phosphoribosyltransferase: hpt_1 (F9N8_03060), hpt_2 (F9N8_03070).
  Xanthine <=> Xanthosine 5'-phosphate. Xanthosine 5'-phosphate + Diphosphate <=> Xanthine + 5-Phospho-alpha-D-ribose 1-diphosphate (R02142, EC 2.4.2.8). Catalysed by hypoxanthine phosphoribosyltransferase: hpt_1, hpt_2.
  AMP <=> Adenine. AMP + Diphosphate <=> Adenine + 5-Phospho-alpha-D-ribose 1-diphosphate (R00190, EC 2.4.2.7). Catalysed by adenine phosphoribosyltransferase: F9N8_02870.
  dATP <=> dADP. dATP + Pyruvate <=> dADP + Phosphoenolpyruvate (R01138, EC 2.7.1.40). Catalysed by pyruvate kinase: pykF.
  1-(5'-Phosphoribosyl)-5-amino-4-imidazolecarboxamide <=> 5-Amino-4-imidazolecarboxyamide. 1-(5'-Phosphoribosyl)-5-amino-4-imidazolecarboxamide + Diphosphate <=> 5-Amino-4-imidazolecarboxyamide + 5-Phospho-alpha-D-ribose 1-diphosphate (R04378, EC 2.4.2.7). Catalysed by adenine phosphoribosyltransferase: F9N8_02870.
  IMP <=> Hypoxanthine. IMP + Diphosphate <=> Hypoxanthine + 5-Phospho-alpha-D-ribose 1-diphosphate (R01132, EC 2.4.2.8). Catalysed by hypoxanthine phosphoribosyltransferase: hpt_1, hpt_2.
  alpha-D-Glucose 6-phosphate <=> alpha-D-Glucose. Protein N(pi)-phospho-L-histidine + D-Glucose <=> Protein histidine + alpha-D-Glucose 6-phosphate (R02738, EC 2.7.1.199). Catalysed by glucose PTS system EIICBA or EIICB component: F9N8_16370.
  CTP <=> CMP. CTP + H2O <=> CMP + Diphosphate (R00515, EC 3.6.1.-). Catalysed by nucleoside triphosphate pyrophosphatase: F9N8_03580.
  dUDP <=> dUMP. ATP + dUMP <=> ADP + dUDP (R02098, EC 2.7.4.9). Catalysed by dTMP kinase: F9N8_19090.
  alpha-D-Ribose 1-phosphate <=> D-Ribose 5-phosphate (R01057, EC 5.4.2.2). Catalysed by phosphoglucomutase: F9N8_00740.
  UMP <=> UTP. UTP + H2O <=> UMP + Diphosphate (R00662, EC 3.6.1.-). Catalysed by nucleoside triphosphate pyrophosphatase: F9N8_03580.
  dGDP <=> dGTP. dGTP + Pyruvate <=> dGDP + Phosphoenolpyruvate (R01858, EC 2.7.1.40). Catalysed by pyruvate kinase: pykF.
  dTTP <=> dTMP. dTTP + H2O <=> dTMP + Diphosphate (R11323, EC 3.6.1.-). Catalysed by nucleoside triphosphate pyrophosphatase: F9N8_03580.
  Cys-Gly <=> Glycine + L-Cysteine. Cys-Gly + H2O <=> L-Cysteine + Glycine (R00899, EC 3.4.11.1). Catalysed by leucyl aminopeptidase: F9N8_19220.
  R-S-Cysteinylglycine <=> S-Substituted L-cysteine. R-S-Cysteinylglycine + H2O <=> S-Substituted L-cysteine + Glycine (R04951, EC 3.4.11.1). Catalysed by leucyl aminopeptidase: F9N8_19220.
  2',3'-Cyclic AMP <=> 3'-AMP. 2',3'-Cyclic AMP + H2O <=> 3'-AMP (R03537, EC 3.1.4.16). Catalysed by 2',3'-cyclic-nucleotide 2'-phosphodiesterase: F9N8_02500.
  2',3'-Cyclic UMP <=> 3'-UMP. 2',3'-Cyclic UMP + H2O <=> 3'-UMP (R03538, EC 3.1.4.16). Catalysed by 2',3'-cyclic-nucleotide 2'-phosphodiesterase: F9N8_02500.
  Glutaminyl-tRNA <=> L-Glutamyl-tRNA(Gln). Glutaminyl-tRNA + L-Glutamate + Orthophosphate + ADP <=> L-Glutamyl-tRNA(Gln) + L-Glutamine + ATP + H2O (R03905, EC 6.3.5.7). Catalysed by aspartyl-tRNA(Asn)/glutamyl-tRNA(Gln) amidotransferase subunit B: gatB (F9N8_03650).
  2',3'-Cyclic CMP <=> 3'-CMP. 2',3'-Cyclic CMP + H2O <=> 3'-CMP (R03929, EC 3.1.4.16). Catalysed by 2',3'-cyclic-nucleotide 2'-phosphodiesterase: F9N8_02500.
  2-Hydroxyglutarate <=> 2-Hydroxyglutaryl-CoA. Acetyl-CoA + 2-Hydroxyglutarate <=> Acetate + 2-Hydroxyglutaryl-CoA (R04000, EC 2.8.3.12). Catalysed by glutaconate CoA-transferase, subunit A: gctA (F9N8_01470).
  2',3'-Cyclic GMP <=> Guanosine 3'-phosphate. 2',3'-Cyclic GMP + H2O <=> Guanosine 3'-phosphate (R05135, EC 3.1.4.16). Catalysed by 2',3'-cyclic-nucleotide 2'-phosphodiesterase: F9N8_02500.
  Acyl-[acyl-carrier protein] + Malonyl-[acyl-carrier protein] <=> 3-Oxoacyl-[acyl-carrier protein] + CO2 + Acyl-carrier protein (R02768, EC 2.3.1.179). Catalysed by 3-oxoacyl-[acyl-carrier-protein] synthase II: fabF.

## Other genes on the map
  atpA (F9N8_19300): F-type H+/Na+-transporting ATPase subunit alpha [K02111; EC 7.1.2.2, 7.2.2.1]
  atpD (F9N8_19280): F-type H+/Na+-transporting ATPase subunit beta [K02112; EC 7.1.2.2, 7.2.2.1]
  atpC (F9N8_19270): F-type H+-transporting ATPase subunit epsilon [K02114]

Name of this pathway: Metabolic pathways - Piscibacter tructae 9N8
KEGG pathway ptra01100
Class: Pathway map
